metaCyc (sthiele/pyasp): bergamotene biosynthesis II
Organism: an organism or community that the file does not name
3 reactions.
The model file names no subsystems; reactions are grouped by the subsystem or pathway that their identifiers have in BiGG, VMH, KEGG or MetaCyc, so a group may be only a fragment of its pathway.

1. (2Z,6Z)-farnesyl diphosphate synthase
   geranyl diphosphate: C10H17O7P2 + isopentenyl diphosphate: C5H9O7P2 <-> diphosphate: HO7P2 + (2Z,6Z)-farnesyl diphosphate: C15H25O7P2  (CCO-CYTOSOL)

2. (-)-endo-alpha-bergamotene synthase [(2Z,6Z)-farnesyl diphosphate cyclizing]
   (2Z,6Z)-farnesyl diphosphate: C15H25O7P2 <-> (-)-endo-alpha-bergamotene: C15H24 + diphosphate: HO7P2  (CCO-CYTOSOL)

3. (+)-endo-beta-bergamotene synthase [(2Z,6Z)-farnesyl diphosphate cyclizing]
   (2Z,6Z)-farnesyl diphosphate: C15H25O7P2 <-> (+)-endo-beta-bergamotene: C15H24 + diphosphate: HO7P2  (CCO-CYTOSOL)